One subsystem of Model Exported from COBRA Toolbox (emilpaulitz/PCM), a genome-scale metabolic model of Arabidopsis thaliana: 33 reactions and 12 genes.

1. succinate:quinone oxidoreductase, EC 1.3.5.1
   Succinate + Quinone + 0.306794 prot_standard → 2 H+, proton + Hydroquinone + Fumarate  (chloroplast)
   Note: Imported from aragem model, gpr from Uniprot

2. pyruvate:pyruvate acetaldehydetransferase (decarboxylating);, EC 2.2.1.6
   2 Pyruvate + H+, proton + 1.25233 prot_P17597 → 2-Acetolactate + CO2, carbon dioxide  (chloroplast)
   Genes: CSR1

3. oxaloacetate carboxy-lyase (pyruvate-forming), EC 1.1.1.38, 1.1.1.40, 4.1.1.112
   Oxaloacetate + H+, proton + 0.00423275 prot_Q9CA83 → Pyruvate + CO2, carbon dioxide  (chloroplast)
   Genes: NADP-ME4

4. ATP:pyruvate,water phosphotransferase, EC 2.7.9.2
   H2O, water + Adenosine 5-triphosphate + Pyruvate + 0.306794 prot_standard → Adenosine 5-monophosphate + Orthophosphate + Phosphoenolpyruvate + 2 H+, proton  (chloroplast)
   Note: Evidence and GPR from Uniprot or BRENDA

5. acetyl adenylate:CoA acetyltransferase (reversible), EC 6.2.1.1
   Adenosine 5-monophosphate + [FA0705] CoA 2:0 [Acetyl coenzyme A] + 2 H+, proton + 0.00175458 prot_Q84P21 → Acetyl adenylate + CoA  (chloroplast)
   Genes: OPCL1

6. acetyl adenylate:CoA acetyltransferase, EC 6.2.1.1
   Acetyl adenylate + CoA + 0.00175458 prot_Q84P21 → Adenosine 5-monophosphate + [FA0705] CoA 2:0 [Acetyl coenzyme A] + 2 H+, proton  (chloroplast)
   Genes: OPCL1

7. acetyl adenylate:CoA acetyltransferase (reversible), EC 6.2.1.1
   Adenosine 5-monophosphate + [FA0705] CoA 2:0 [Acetyl coenzyme A] + 2 H+, proton + 0.00241989 prot_B9DGD6 → Acetyl adenylate + CoA  (chloroplast)
   Genes: ACS

8. acetyl adenylate:CoA acetyltransferase, EC 6.2.1.1
   Acetyl adenylate + CoA + 0.00241989 prot_B9DGD6 → Adenosine 5-monophosphate + [FA0705] CoA 2:0 [Acetyl coenzyme A] + 2 H+, proton  (chloroplast)
   Genes: ACS

9. acetaldehyde:NAD+ oxidoreductase (CoA-acetylating) (reversible), EC 1.2.1.10
   NADH + [FA0705] CoA 2:0 [Acetyl coenzyme A] + H+, proton + 0.306794 prot_standard → Acetaldehyde + CoA + NAD+  (chloroplast)
   Note: Imported from aragem model, gpr from Uniprot

10. acetaldehyde:NAD+ oxidoreductase (CoA-acetylating), EC 1.2.1.10
   Acetaldehyde + CoA + NAD+ + 0.306794 prot_standard → NADH + [FA0705] CoA 2:0 [Acetyl coenzyme A] + H+, proton  (chloroplast)
   Note: Imported from aragem model, gpr from Uniprot

11. acetyl-CoA:3-methyl-2-oxobutanoate C-acetyltransferase (thioester-hydrolysing, carboxymethyl-forming);, EC 2.3.3.13
   H2O, water + [FA0705] CoA 2:0 [Acetyl coenzyme A] + 3-Methyl-2-oxobutanoate + 0.0423926 prot_Q9LPR4 → H+, proton + alpha-Isopropylmalate + CoA  (chloroplast)
   Genes: MAML-4

12. ATP:acetate adenylyltransferase, EC 6.2.1.1
   Acetate + Adenosine 5-triphosphate + 2 H+, proton + 0.00175458 prot_Q84P21 → Diphosphate, Pyrophosphate + Acetyl adenylate  (chloroplast)
   Genes: OPCL1

13. ATP:acetate adenylyltransferase (reversible), EC 6.2.1.1
   Diphosphate, Pyrophosphate + Acetyl adenylate + 0.00175458 prot_Q84P21 → Acetate + Adenosine 5-triphosphate + 2 H+, proton  (chloroplast)
   Genes: OPCL1

14. ATP:acetate adenylyltransferase, EC 6.2.1.1
   Acetate + Adenosine 5-triphosphate + 2 H+, proton + 0.00241989 prot_B9DGD6 → Diphosphate, Pyrophosphate + Acetyl adenylate  (chloroplast)
   Genes: ACS

15. ATP:acetate adenylyltransferase (reversible), EC 6.2.1.1
   Diphosphate, Pyrophosphate + Acetyl adenylate + 0.00241989 prot_B9DGD6 → Acetate + Adenosine 5-triphosphate + 2 H+, proton  (chloroplast)
   Genes: ACS

16. ATP:pyruvate,phosphate phosphotransferase, EC 2.7.9.1
   Adenosine 5-triphosphate + Orthophosphate + Pyruvate + 1.947 prot_O23404 → Adenosine 5-monophosphate + Diphosphate, Pyrophosphate + Phosphoenolpyruvate + H+, proton  (chloroplast)
   Genes: PPDK

17. (S)-malate:NADP+ oxidoreductase (reversible), EC 1.1.1.82
   NADPH + Oxaloacetate + H+, proton + 0.00882968 prot_Q8H1E2 → NADP+ + Malate  (chloroplast)
   Genes: AT5G58330

18. (S)-malate:NAD+ oxidoreductase (decarboxylating), EC 1.1.1.38, 1.1.1.39
   Malate + NAD+ + 0.306794 prot_standard → NADH + Pyruvate + CO2, carbon dioxide  (chloroplast)
   Note: Imported from aragem model, gpr from Uniprot

19. pyruvate:carbon-dioxide ligase (ADP-forming), EC 6.4.1.1
   Adenosine 5-triphosphate + Pyruvate + Bicarbonate + 0.306794 prot_standard → Adenosine 5-diphosphate + Orthophosphate + Oxaloacetate + H+, proton  (chloroplast)
   Note: Evidence and GPR from Uniprot or BRENDA

20. phosphate:oxaloacetate carboxy-lyase (adding phosphate;phosphoenolpyruvate-forming), EC 4.1.1.31
   Orthophosphate + Oxaloacetate + H+, proton + 0.306794 prot_standard → H2O, water + Phosphoenolpyruvate + CO2, carbon dioxide  (chloroplast)
   Note: Imported from aragem model, gpr from Uniprot

21. pyruvaldehyde:NAD+ oxidoreductase;, EC 1.2.1.22, 1.2.1.23
   H2O, water + Methylglyoxal + NAD+ + 0.306794 prot_standard → NADH + Pyruvate + 2 H+, proton  (chloroplast)
   Note: Evidence and GPR from Uniprot or BRENDA

22. (R)-S-Lactoylglutathione methylglyoxal-lyase (isomerizing) (reversible), EC 4.4.1.5
   Glutathione + H+, proton + Methylglyoxal + 0.00597787 prot_Q8W593 → (R)-S-Lactoylglutathione  (chloroplast)
   Genes: AT1G67280

23. (R)-S-Lactoylglutathione methylglyoxal-lyase (isomerizing), EC 4.4.1.5
   (R)-S-Lactoylglutathione + 0.153322 prot_Q8W593 → Glutathione + H+, proton + Methylglyoxal  (chloroplast)
   Genes: AT1G67280

24. 2-oxopropanal:NADP+ oxidoreductase, EC 1.2.1.49
   H2O, water + NADP+ + Methylglyoxal + 0.306794 prot_standard → NADPH + Pyruvate + 2 H+, proton  (chloroplast)
   Note: Evidence and GPR from Uniprot or BRENDA

25. acetaldehyde:NAD+ oxidoreductase, EC 1.2.1.3, 1.2.1.5
   H2O, water + Acetaldehyde + NAD+ + 0.0696447 prot_Q8W033 → Acetate + NADH + 2 H+, proton  (chloroplast)
   Genes: ALDH3I1
   Note: Imported from aragem model, gpr from Uniprot

26. acetaldehyde:NADP+ oxidoreductase, EC 1.2.1.4, 1.2.1.5
   H2O, water + NADP+ + Acetaldehyde + 0.306794 prot_standard → Acetate + NADPH + 2 H+, proton  (chloroplast)
   Note: Imported from aragem model, gpr from Uniprot

27. (S)-malate hydro-lyase (fumarate-forming) (reversible), EC 4.2.1.2
   H2O, water + Fumarate + 0.306794 prot_standard → Malate  (chloroplast)
   Note: Imported from aragem model, gpr from Uniprot

28. (S)-Malate:NADP+ oxidoreductase(oxaloacetate-decarboxylating), EC 1.1.1.40
   NADP+ + Malate + 0.00423275 prot_Q9CA83 → NADPH + Pyruvate + CO2, carbon dioxide  (chloroplast)
   Genes: NADP-ME4

29. (S)-malate:NADP+ oxidoreductase, EC 1.1.1.82
   NADP+ + Malate + 0.00882968 prot_Q8H1E2 → NADPH + Oxaloacetate + H+, proton  (chloroplast)
   Genes: AT5G58330

30. (S)-malate hydro-lyase (fumarate-forming), EC 4.2.1.2
   Malate + 0.306794 prot_standard → H2O, water + Fumarate  (chloroplast)
   Note: Imported from aragem model, gpr from Uniprot

31. acetyl-CoA:3-methyl-2-oxobutanoate C-acetyltransferase (thioester-hydrolysing, carboxymethyl-forming);, EC 2.3.3.13
   H2O, water + [FA0705] CoA 2:0 [Acetyl coenzyme A] + 3-Methyl-2-oxobutanoate + 0.0420593 prot_Q9C550 → H+, proton + alpha-Isopropylmalate + CoA  (chloroplast)
   Genes: IMS1

32. acetyl-CoA:3-methyl-2-oxobutanoate C-acetyltransferase (thioester-hydrolysing, carboxymethyl-forming);, EC 2.3.3.13
   H2O, water + [FA0705] CoA 2:0 [Acetyl coenzyme A] + 3-Methyl-2-oxobutanoate + 0.0340278 prot_Q9FG67 → H+, proton + alpha-Isopropylmalate + CoA  (chloroplast)
   Genes: MAM1

33. acetyl-CoA:3-methyl-2-oxobutanoate C-acetyltransferase (thioester-hydrolysing, carboxymethyl-forming);, EC 2.3.3.13
   H2O, water + [FA0705] CoA 2:0 [Acetyl coenzyme A] + 3-Methyl-2-oxobutanoate + 0.0340926 prot_Q9FN52 → H+, proton + alpha-Isopropylmalate + CoA  (chloroplast)
   Genes: IMS2

Genes: CSR1, PPDK, NADP-ME4, OPCL1, ACS, AT5G58330, ALDH3I1, MAML-4, IMS1, MAM1, IMS2, AT1G67280

Subsystem: Pyruvate metabolism